One subsystem of 1852391.0 (lanl/friendlyNets), a genome-scale metabolic model of Clostridiales bacterium Marseille-P2986: 9 reactions and 6 genes.
The model file names no subsystems; reactions are grouped by the subsystem or pathway that their identifiers have in BiGG, VMH, KEGG or MetaCyc, so a group may be only a fragment of its pathway.

1. ATP:2-amino-4-hydroxy-6-hydroxymethyl-7,8-dihydropteridine 6'-pyrophosphotransferase, EC 2.7.6.3
   6-hydroxymethyl dihydropterin + ATP -> AMP + H+ + 2-Amino-4-hydroxy-6-hydroxymethyl-7-8-dihydropteridinediphosphate  (cytosol)
   Genes: MCX7950361.1

2. 2-amino-4-hydroxy-6-hydroxymethyl-7,8-dihydropteridine-diphosphate:4-aminobenzoate 2-amino-4-hydroxydihydropteridine-6-methenyltransferase, EC 2.5.1.15
   ABEE + 2-Amino-4-hydroxy-6-hydroxymethyl-7-8-dihydropteridinediphosphate -> PPi + H+ + Dihydropteroate  (cytosol)
   Genes: MCX7950479.1 or MCX7950360.1 or MCX7950361.1

3. 2-amino-4-hydroxy-6-hydroxymethyl-7,8-dihydropteridine:4-aminobenzoate 2-amino-4-hydroxydihydropteridine-6-methenyltransferase, EC 2.5.1.15
   ABEE + 6-hydroxymethyl dihydropterin <-> H2O + Dihydropteroate  (cytosol)
   Genes: MCX7950479.1 or MCX7950360.1 or MCX7950361.1

4. 7,8-dihydropteroate:L-glutamate ligase (ADP-forming), EC 6.3.2.12, 6.3.2.17
   ATP + L-Glutamate + Dihydropteroate -> Dihydrofolate + ADP + Phosphate + H+  (cytosol)
   Genes: MCX7951733.1 and MCX7951733.1

5. GTP 8,9-hydrolase, EC 3.5.4.16
   H2O + GTP -> Formamidopyrimidine nucleoside triphosphate  (cytosol)
   Genes: MCX7950478.1

6. formamidopyrimidine nucleoside triphosphate amidohydrolase, EC 3.5.4.16
   Formamidopyrimidine nucleoside triphosphate + H2O <-> 2,5-Diaminopyrimidine nucleoside triphosphate + Formate + H+  (cytosol)
   Genes: MCX7950478.1

7. 2,5-Diaminopyrimidine nucleoside triphosphate mutase, EC 3.5.4.16
   2,5-Diaminopyrimidine nucleoside triphosphate <-> 2,5-Diamino-6-(5'-triphosphoryl-3',4'-trihydroxy-2'-oxopentyl)- amino-4-oxopyrimidine  (cytosol)
   Genes: MCX7950478.1

8. 2-Amino-4-hydroxy-6-(erythro-1,2,3-trihydroxypropyl) dihydropteridine triphosphate hydrolase, EC 3.5.4.16
   2,5-Diamino-6-(5'-triphosphoryl-3',4'-trihydroxy-2'-oxopentyl)- amino-4-oxopyrimidine -> 7,8-Dihydroneopterin 3'-triphosphate + H2O  (cytosol)
   Genes: MCX7950478.1 or MCX7950753.1

9. Tetrahydrofolate:L-glutamate gamma-ligase (ADP-forming), EC 6.3.2.17
   ATP + L-Glutamate + Tetrahydrofolate -> THF-L-glutamate + ADP + Phosphate + H+  (cytosol)
   Genes: MCX7951733.1

Genes: MCX7950479.1, MCX7950360.1, MCX7950361.1, MCX7950478.1, MCX7950753.1, MCX7951733.1

Subsystem: Folate biosynthesis